Model Exported from COBRA Toolbox (emilpaulitz/PCM): MetaCyc:L-leucine degradation I
Organism: an organism or community that the file does not name
4 reactions and 15 genes.

1. L-Leucine:2-oxoglutarate aminotransferase, EC 2.6.1.42
   alpha-Ketoglutarate, 2-Oxoglutarate + L-Leucine ⇌ Glutamate + 4-Methyl-2-oxopentanoate  (chloroplast)
   Genes: LOC113283407 or LOC113356601

2. 4-methyl-2-oxopentanoate:NAD+ oxidoreductase (CoA-mehtylpropanoylating), EC 1.2.1.25
   Nicotinamide adenine dinucleotide + Coenzyme A + 4-Methyl-2-oxopentanoate → Nicotinamide adenine dinucleotide - reduced + CO2, carbon dioxide + 3-Methylbutanoyl-CoA  (chloroplast)
   Genes: Potri.T029700 or Potri.010G011300 or Potri.005G185400 or Potri.008G219650 or Potri.008G219700 or Potri.005G064000 or Potri.008G100800
   Note: Evidence and GPR from Uniprot or BRENDA

3. (S)-3-hydroxy-3-methylglutaryl-CoA hydro-lyase (trans-3-methylglutaconyl-CoA-forming), EC 4.2.1.18
   (S)-3-Hydroxy-3-methylglutaryl-CoA → H2O, water + 3-Methylglutaconyl-CoA  (chloroplast)
   Genes: Potri.001G153300 or Potri.003G080800
   Note: Evidence and GPR from Uniprot or BRENDA

4. (S)-3-hydroxy-3-methylglutaryl-CoA acetoacetate-lyase (acetyl-CoA-forming), EC 4.1.3.4
   (S)-3-Hydroxy-3-methylglutaryl-CoA → [FA0705] CoA 2:0 [Acetyl coenzyme A] + 4 H+, proton + Acetoacetate  (chloroplast)
   Genes: Potri.001G274100 or Potri.009G068600 or Potri.006G036800 or Potri.016G035100
   Note: Evidence and GPR from Uniprot or BRENDA